Tetrahydrobiopterin metabolism in Lactobacillus rhamnosus LRHMDP3
Subsystem of AGORA2 Lactobacillus rhamnosus LRHMDP3, a genome-scale metabolic model of Lactobacillus rhamnosus LRHMDP3, version 2.01. It holds 4 reactions and 2 genes.
Reactions are grouped by the subsystem they have in other AGORA2 strains.

1. Sepiapterin aminohydrolase (APTRNAH)
   H2O + H+ + Sepiapterin <=> Ammonium + Xanthopterin-B2  (cytoplasm)
   Genes: LRHMDP3_RS10270

2. 6, 7-Dihydropteridine Reductase (DHPR), EC 1.5.1.34
   6,7-dihydrobiopterin + H+ + NADH => NAD+ + 5,6,7,8-tetrahydrobiopterin  (cytoplasm)
   Genes: LRHMDP3_RS01335

3. GTP Cyclohydrolase I (GTPCI), EC 3.5.4.16
   GTP + H2O => 7,8-dihydroneopterin 3-triphosphate(4-) + Formate + H+  (cytoplasm)

4. NADPH:6, 7-Dihydropteridine Oxidoreductase Ec:1.5.1.34 (r0398)
   6,7-dihydrobiopterin + H+ + NADPH => NADP+ + 5,6,7,8-tetrahydrobiopterin  (cytoplasm)
   Genes: LRHMDP3_RS01335